2024_论文复原 (nk17111025-hub/ATCC23270-GEM): Purine synthesis
Organism: an organism or community that the file does not name
3 reactions and 4 genes.
The model file names no subsystems; reactions are grouped by the subsystem or pathway that their identifiers have in BiGG, VMH, KEGG or MetaCyc, so a group may be only a fragment of its pathway.

reaction | equation | compartment | EC | gene rule | PMID
AIRC: Phosphoribosylaminoimidazole carboxylase | h + 5-amino-1-5-phospho-D-ribosylimidazole-4-carboxylate <=> CO2 + AIR | cytosol | - | AFE_0273 and AFE_0272 | -
PRAGS: phosphoribosylglycinamide synthase | ATP + Glycine + 5-phospho-beta-D-ribosylamine <=> h + Orthophosphate + ADP + N1-5-phospho-D-ribosylglycinamide | cytosol | - | AFE_2261 | -
PRASCS: phosphoribosylaminoimidazolesuccinocarboxamide synthase | ATP + L-Aspartate + 5-amino-1-5-phospho-D-ribosylimidazole-4-carboxylate <=> h + Orthophosphate + ADP + SAICAR | cytosol | - | AFE_2355 | -

Genes: AFE_0273, AFE_0272, AFE_2261, AFE_2355